Keratan sulfate synthesis in Mus musculus
Subsystem of Mus musculus (BaloniLab/iMiceBrain), a genome-scale metabolic model of Mus musculus. It holds 22 reactions and 19 genes.

1. Beta-N-acetylglucosaminylglycopeptide beta-1,4-galactosyltransferase, Golgi
   2 Uridine-5'-Diphosphate-D-Galactose + Core 4 -> 2 H+ + 2 Uridine Diphosphate + Keratan Sulfate Ii Biosynthesis, Precursor 1  (Golgi)
   Genes: B4galt3 or B4galt2 or B4galt1 or B4galt5

2. Beta-galactoside alpha-2,3-sialyltransferase
   Cytidine-5'-Monophosphate-N-Acetyl-Beta-Neuraminate + Keratan Sulfate Ii Biosynthesis, Precursor 1 -> H+ + Keratan Sulfate Ii Boisynthesis, Precursor 2 + Cytidine 5'-Monophosphate  (Golgi)
   Genes: St3gal4 or St3gal1 or St3gal2

3. N-acetyllactosaminide beta-1,3-N-acetylglucosaminyltransferase, Golgi apparatus
   Uridine-5'-Diphosphate-N-Acetyl-Alpha-D-Glucosamine + Keratan Sulfate Ii Boisynthesis, Precursor 2 -> H+ + Uridine Diphosphate + Keratan Sulfate Ii Biosynthesis, Precursor 3  (Golgi)
   Genes: B3gnt4 or B3gnt2 or B4gat1 or Qtgal or B3gnt8 or B3gnt7 or B3gnt3

4. Beta-N-acetylglucosaminylglycopeptide beta-1,4-galactosyltransferase, Golgi
   Uridine-5'-Diphosphate-D-Galactose + Keratan Sulfate Ii Biosynthesis, Precursor 3 -> H+ + Uridine Diphosphate + Keratan Sulfate Ii Biosynthesis, Precursor 4  (Golgi)
   Genes: B4galt5 or B4galt2 or B4galt3 or B4galt1

5. N-acetyllactosaminide beta-1,3-N-acetylglucosaminyltransferase, Golgi apparatus
   Uridine-5'-Diphosphate-N-Acetyl-Alpha-D-Glucosamine + Keratan Sulfate Ii Biosynthesis, Precursor 4 -> H+ + Uridine Diphosphate + Keratan Sulfate Ii Biosynthesis, Precursor 5  (Golgi)
   Genes: B3gnt2 or B4gat1 or B3gnt8 or B3gnt7 or Qtgal or B3gnt4 or B3gnt3

6. Galactose/N-acetylglucosamine 6-O-sulfotransferase, Golgi apparatus
   Keratan Sulfate Ii Biosynthesis, Precursor 5 + 3'-Phosphoadenylyl Sulfate -> H+ + Keratan Sulfate Ii Biosynthesis, Precursor 6 + Adenosine 3,5-Bismonophosphate  (Golgi)
   Genes: Chst5 or Chst2 or Chst4

7. Beta-N-acetylglucosaminylglycopeptide beta-1,4-galactosyltransferase, Golgi
   Uridine-5'-Diphosphate-D-Galactose + Keratan Sulfate Ii Biosynthesis, Precursor 6 -> H+ + Uridine Diphosphate + Keratan Sulfate Ii Biosynthesis, Precursor 7  (Golgi)
   Genes: B4galt3 or B4galt1 or B4galt2 or B4galt5

8. N-acetyllactosaminide beta-1,3-N-acetylglucosaminyltransferase, Golgi apparatus
   Uridine-5'-Diphosphate-N-Acetyl-Alpha-D-Glucosamine + Keratan Sulfate Ii Biosynthesis, Precursor 7 -> H+ + Uridine Diphosphate + Keratan Sulfate Ii Biosynthesis, Precursor 8  (Golgi)
   Genes: B3gnt2 or B4gat1 or B3gnt8 or B3gnt7 or Qtgal or B3gnt4 or B3gnt3

9. Galactose/N-acetylglucosamine 6-O-sulfotransferase, Golgi apparatus
   Keratan Sulfate Ii Biosynthesis, Precursor 8 + 3'-Phosphoadenylyl Sulfate -> H+ + Keratan Sulfate Ii Biosynthesis, Precursor 9 + Adenosine 3,5-Bismonophosphate  (Golgi)
   Genes: Chst5 or Chst2 or Chst4

10. Beta-N-acetylglucosaminylglycopeptide beta-1,4-galactosyltransferase, Golgi
   Uridine-5'-Diphosphate-D-Galactose + Keratan Sulfate Ii Biosynthesis, Precursor 9 -> H+ + Uridine Diphosphate + Keratan Sulfate Ii Biosynthesis, Precursor 10  (Golgi)
   Genes: B4galt3 or B4galt1 or B4galt2 or B4galt5

11. Galactose/N-acetylglucosamine 6-O-sulfotransferase, Golgi apparatus
   Keratan Sulfate Ii Biosynthesis, Precursor 10 + 3'-Phosphoadenylyl Sulfate -> H+ + Adenosine 3,5-Bismonophosphate + Keratan Sulfate Ii (Core 4-Linked)  (Golgi)
   Genes: Chst1 or Chst3

12. Beta-galactoside alpha-2,3-sialyltransferase (core 2)
   Core 2 + Cytidine-5'-Monophosphate-N-Acetyl-Beta-Neuraminate -> H+ + Cytidine 5'-Monophosphate + Keratan Sulfate Ii Biosynthesis, Precursor 1  (Golgi)
   Genes: St3gal4 or St3gal1 or St3gal2

13. Beta-N-acetylglucosaminylglycopeptide beta-1,4-galactosyltransferase, Golgi
   Uridine-5'-Diphosphate-D-Galactose + Keratan Sulfate Ii Biosynthesis, Precursor 1 -> H+ + Uridine Diphosphate + Keratan Sulfate Ii Biosynthesis, Precursor 2  (Golgi)
   Genes: B4galt3 or B4galt1 or B4galt2 or B4galt5

14. N-acetyllactosaminide beta-1,3-N-acetylglucosaminyltransferase, Golgi apparatus
   Uridine-5'-Diphosphate-N-Acetyl-Alpha-D-Glucosamine + Keratan Sulfate Ii Biosynthesis, Precursor 2 -> H+ + Uridine Diphosphate + Keratan Sulfate Ii Biosynthesis, Precursor 3  (Golgi)
   Genes: B4gat1 or B3gnt2 or B3gnt7 or B3gnt8 or Qtgal or B3gnt3 or B3gnt4

15. Beta-N-acetylglucosaminylglycopeptide beta-1,4-galactosyltransferase, Golgi
   Uridine-5'-Diphosphate-D-Galactose + Keratan Sulfate Ii Biosynthesis, Precursor 3 -> H+ + Uridine Diphosphate + Keratan Sulfate Ii Biosynthesis, Precursor 4  (Golgi)
   Genes: B4galt3 or B4galt1 or B4galt2 or B4galt5

16. N-acetyllactosaminide beta-1,3-N-acetylglucosaminyltransferase, Golgi apparatus
   Uridine-5'-Diphosphate-N-Acetyl-Alpha-D-Glucosamine + Keratan Sulfate Ii Biosynthesis, Precursor 4 -> H+ + Uridine Diphosphate + Keratan Sulfate Ii Biosynthesis, Precursor 5  (Golgi)
   Genes: B3gnt4 or B3gnt8 or B4gat1 or Qtgal or B3gnt7 or B3gnt3 or B3gnt2

17. Galactose/N-acetylglucosamine 6-O-sulfotransferase, Golgi apparatus
   Keratan Sulfate Ii Biosynthesis, Precursor 5 + 3'-Phosphoadenylyl Sulfate -> H+ + Keratan Sulfate Ii Biosynthesis, Precursor 6 + Adenosine 3,5-Bismonophosphate  (Golgi)
   Genes: Chst5 or Chst2 or Chst4

18. Beta-N-acetylglucosaminylglycopeptide beta-1,4-galactosyltransferase, Golgi
   Uridine-5'-Diphosphate-D-Galactose + Keratan Sulfate Ii Biosynthesis, Precursor 6 -> H+ + Uridine Diphosphate + Keratan Sulfate Ii Biosynthesis, Precursor 7  (Golgi)
   Genes: B4galt3 or B4galt1 or B4galt2 or B4galt5

19. N-acetyllactosaminide beta-1,3-N-acetylglucosaminyltransferase, Golgi apparatus
   Uridine-5'-Diphosphate-N-Acetyl-Alpha-D-Glucosamine + Keratan Sulfate Ii Biosynthesis, Precursor 7 -> H+ + Uridine Diphosphate + Keratan Sulfate Ii Biosynthesis, Precursor 8  (Golgi)
   Genes: B3gnt3 or B4gat1 or B3gnt8 or B3gnt2 or B3gnt4 or B3gnt7 or Qtgal

20. Galactose/N-acetylglucosamine 6-O-sulfotransferase, Golgi apparatus
   Keratan Sulfate Ii Biosynthesis, Precursor 8 + 3'-Phosphoadenylyl Sulfate -> H+ + Keratan Sulfate Ii Biosynthesis, Precursor 9 + Adenosine 3,5-Bismonophosphate  (Golgi)
   Genes: Chst5 or Chst2 or Chst4

21. Beta-N-acetylglucosaminylglycopeptide beta-1,4-galactosyltransferase, Golgi
   Uridine-5'-Diphosphate-D-Galactose + Keratan Sulfate Ii Biosynthesis, Precursor 9 -> H+ + Uridine Diphosphate + Keratan Sulfate Ii Biosynthesis, Precursor 10  (Golgi)
   Genes: B4galt5 or B4galt1 or B4galt2 or B4galt3

22. Galactose/N-acetylglucosamine 6-O-sulfotransferase, Golgi apparatus
   Keratan Sulfate Ii Biosynthesis, Precursor 10 + 3'-Phosphoadenylyl Sulfate -> H+ + Adenosine 3,5-Bismonophosphate + Keratan Sulfate Ii (Core 2-Linked)  (Golgi)
   Genes: Chst1 or Chst3

Genes: B3gnt4, B3gnt2, B4gat1, Qtgal, B3gnt8, B3gnt7, B3gnt3, B4galt3, B4galt2, B4galt1, B4galt5, St3gal4, St3gal1, St3gal2, Chst5, Chst2, Chst4, Chst1, Chst3